A KEGG organism pathway
Organism: Bradyrhizobium vignae (Prokaryotes > Bacteria > Alphaproteobacteria > Bradyrhizobium) (part 8 of 10)
Projected from a reference pathway through KEGG orthologs, so not all of it need apply to this organism.

[Further reactions]
* Guanosine 3',5'-bis(diphosphate) <=> GDP. Guanosine 3',5'-bis(diphosphate) + H2O <=> GDP + Diphosphate (R00336, EC 3.1.7.2). Catalysed by GTP diphosphokinase / guanosine-3',5'-bis(diphosphate) 3'-diphosphatase: rsh; guanosine-3',5'-bis(diphosphate) 3'-pyrophosphohydrolase: BRAD3257_8180.
* GDP <=> GTP. GTP + Pyruvate <=> GDP + Phosphoenolpyruvate (R00430, EC 2.7.1.40). Catalysed by pyruvate kinase: pyk.
* GTP <=> 3',5'-Cyclic GMP. GTP <=> 3',5'-Cyclic GMP + Diphosphate (R00434, EC 4.6.1.1). Catalysed by adenylate cyclase: BRAD3257_0273, BRAD3257_1385, BRAD3257_1494, BRAD3257_3460, BRAD3257_3474, BRAD3257_4007, BRAD3257_4760, BRAD3257_5861, BRAD3257_6385, BRAD3257_6909, cya (BRAD3257_8016), BRAD3257_8335.
* Guanine <=> GMP. GMP + Diphosphate <=> Guanine + 5-Phospho-alpha-D-ribose 1-diphosphate (R01229, EC 2.4.2.22). Catalysed by xanthine phosphoribosyltransferase: gpt (BRAD3257_3497).
* Xanthine <=> Xanthosine 5'-phosphate. Xanthosine 5'-phosphate + Diphosphate <=> Xanthine + 5-Phospho-alpha-D-ribose 1-diphosphate (R02142, EC 2.4.2.22). Catalysed by xanthine phosphoribosyltransferase: gpt.
* Xanthosine 5'-phosphate <=> Xanthosine. Xanthosine 5'-phosphate + H2O <=> Xanthosine + Orthophosphate (R02719, EC 3.1.3.5). Catalysed by 5'-nucleotidase: BRAD3257_6363; 5'/3'-nucleotidase: surE.
* dGTP <=> dGMP. dGTP + H2O <=> dGMP + Diphosphate (R01855, EC 3.6.1.-). Catalysed by XTP/dITP diphosphohydrolase: BRAD3257_0170.
* dGTP <=> Deoxyguanosine. dGTP + H2O <=> Deoxyguanosine + Triphosphate (R01856, EC 3.1.5.1). Catalysed by dGTPase: BRAD3257_4294.
* Deoxyguanosine <=> dGMP. dGMP + H2O <=> Deoxyguanosine + Orthophosphate (R01968, EC 3.1.3.5, 3.1.3.89). Catalysed by 5'-nucleotidase: BRAD3257_6363; 5'/3'-nucleotidase: surE; 5'-nucleotidase: BRAD3257_6494.
* Dihydrofolate <=> Folate. Dihydrofolate + NAD+ <=> Folate + NADH + H+ (R02235, EC 1.5.1.3). Catalysed by dihydrofolate reductase: dhfrIII.
* Folate <=> Tetrahydrofolate. Tetrahydrofolate + 2 NAD+ <=> Folate + 2 NADH + 2 H+ (R00937, EC 1.5.1.3). Catalysed by dihydrofolate reductase: dhfrIII.
* Tetrahydrofolate <=> 10-Formyltetrahydrofolate. 10-Formyltetrahydrofolate + H2O <=> Formate + Tetrahydrofolate (R00944, EC 3.5.1.10). Catalysed by formyltetrahydrofolate deformylase: purU (BRAD3257_3160).
* Folinic acid <=> 5,10-Methenyltetrahydrofolate. ATP + Folinic acid + H+ <=> ADP + Orthophosphate + 5,10-Methenyltetrahydrofolate (R02301, EC 6.3.3.2). Catalysed by 5-formyltetrahydrofolate cyclo-ligase: BRAD3257_8107.
* Tetrahydrofolate <=> 10-Formyltetrahydrofolate. L-Methionyl-tRNA + 10-Formyltetrahydrofolate <=> Tetrahydrofolate + N-Formylmethionyl-tRNA (R03940, EC 2.1.2.9). Catalysed by methionyl-tRNA formyltransferase: BRAD3257_2884, BRAD3257_4388, fmt (BRAD3257_8540).
* Tetrahydrofolate <=> 5,10-Methenyltetrahydrofolate. 5'-Phosphoribosylglycinamide + 5,10-Methenyltetrahydrofolate + H2O <=> 5'-Phosphoribosyl-N-formylglycinamide + Tetrahydrofolate (R04326, EC 2.1.2.2). Catalysed by phosphoribosylglycinamide formyltransferase 1: purN.
* Folate <=> Tetrahydrofolate. Tetrahydrofolate + 2 NADP+ <=> Folate + 2 NADPH + 2 H+ (R00940, EC 1.5.1.3). Catalysed by dihydrofolate reductase: dhfrIII.
* Dihydrofolate <=> Folate. Dihydrofolate + NADP+ <=> Folate + NADPH + H+ (R02236, EC 1.5.1.3). Catalysed by dihydrofolate reductase: dhfrIII.
* L-Methionine <=> Methanethiol. O-Acetyl-L-homoserine + Methanethiol <=> L-Methionine + Acetate (R00651, EC 2.5.1.49). Catalysed by O-acetylhomoserine (thiol)-lyase: cysD (BRAD3257_0535), mdeA (BRAD3257_4066), BRAD3257_7048, cysD (BRAD3257_8451).
* Methanethiol <=> Hydrogen sulfide. Methanethiol + Oxygen + H2O <=> Hydrogen sulfide + Formaldehyde + Hydrogen peroxide (R01851, EC 1.8.3.4). Catalysed by methanethiol oxidase: BRAD3257_8477.
* Thiosulfate <=> Sulfite. Thiosulfate + Cyanide ion <=> Sulfite + Thiocyanate (R01931, EC 2.8.1.1). Catalysed by thiosulfate/3-mercaptopyruvate sulfurtransferase: sseA, BRAD3257_3371, BRAD3257_6490.
* Sulfite <=> Sulfate. Sulfite + H2O + 2 Ferricytochrome c <=> Sulfate + 2 Ferrocytochrome c + 2 H+ (R00528, EC 1.8.2.1). Catalysed by sulfite dehydrogenase (cytochrome) subunit B: BRAD3257_1383; sulfite dehydrogenase (cytochrome) subunit A: BRAD3257_1384.
* AMP <=> Adenine. AMP + H2O <=> Adenine + D-Ribose 5-phosphate (R00182, EC 3.2.2.4). Catalysed by AMP nucleosidase: amn (BRAD3257_8321).
* Adenosine <=> Adenine. Adenosine + Orthophosphate <=> Adenine + alpha-D-Ribose 1-phosphate (R01561, EC 2.4.2.1). Catalysed by purine-nucleoside/S-methyl-5'-thioadenosine phosphorylase / adenosine deaminase: BRAD3257_1199.
* AMP <=> Adenine. AMP + Diphosphate <=> Adenine + 5-Phospho-alpha-D-ribose 1-diphosphate (R00190, EC 2.4.2.7). Catalysed by adenine phosphoribosyltransferase: apt (BRAD3257_6562).
* ATP <=> AMP. ATP + H2O <=> AMP + Diphosphate (R00087, EC 3.6.1.9). Catalysed by nucleoside triphosphate diphosphatase: mazG.
* ATP <=> 3',5'-Cyclic AMP. ATP <=> 3',5'-Cyclic AMP + Diphosphate (R00089, EC 4.6.1.1). Catalysed by adenylate cyclase: BRAD3257_0273, BRAD3257_1385, BRAD3257_1494, BRAD3257_3460, BRAD3257_3474, BRAD3257_4007, BRAD3257_4760, BRAD3257_5861, BRAD3257_6385, BRAD3257_6909, cya, BRAD3257_8335.
* 3',5'-Cyclic AMP <=> AMP. 3',5'-Cyclic AMP + H2O <=> AMP (R00191, EC 3.1.4.53). Catalysed by 3',5'-cyclic-AMP phosphodiesterase: BRAD3257_1329, cpdA (BRAD3257_4868), BRAD3257_8213.
* dATP <=> dADP. dATP + Pyruvate <=> dADP + Phosphoenolpyruvate (R01138, EC 2.7.1.40). Catalysed by pyruvate kinase: pyk.
* dADP <=> dAMP. ATP + dAMP <=> ADP + dADP (R01547, EC 2.7.4.3). Catalysed by adenylate kinase: adk.
* dAMP <=> Deoxyadenosine. dAMP + H2O <=> Deoxyadenosine + Orthophosphate (R02088, EC 3.1.3.5, 3.1.3.89). Catalysed by 5'-nucleotidase: BRAD3257_6363; 5'/3'-nucleotidase: surE; 5'-nucleotidase: BRAD3257_6494.
* Methanesulfonic acid <=> Sulfite. Methanesulfonic acid + Reduced FMN + Oxygen <=> FMN + Sulfite + H2O + Formaldehyde (R10206, EC 1.14.14.34, 1.14.14.5). Catalysed by FMN reductase: BRAD3257_1782; alkanesulfonate monooxygenase: BRAD3257_1483, BRAD3257_2782, ssuD (BRAD3257_7933).
* Methanethiol <=> Dimethyl sulfide. S-Adenosyl-L-methionine + Methanethiol <=> S-Adenosyl-L-homocysteine + Dimethyl sulfide (R11546, EC 2.1.1.334). Catalysed by methanethiol S-methyltransferase: BRAD3257_0832.
* L-Methionine <=> Methanethiol. L-Methionine + H2O <=> Methanethiol + Ammonia + 2-Oxobutanoate (R00654, EC 4.4.1.11). Catalysed by methionine-gamma-lyase: mdeA (BRAD3257_3204).
* Cob(II)yrinate a,c diamide <=> Cob(I)yrinate a,c diamide. 2 Cob(II)yrinate a,c diamide + Reduced FMN <=> 2 Cob(I)yrinate a,c diamide + FMN + 2 H+ (R05218, EC 1.16.8.-). Catalysed by cob(II)yrinic acid a,c-diamide reductase: BRAD3257_1346.
* Cob(I)yrinate a,c diamide <=> Adenosyl cobyrinate a,c diamide. Cob(I)yrinate a,c diamide + ATP <=> Adenosyl cobyrinate a,c diamide + Triphosphate (R05220, EC 2.5.1.17). Catalysed by cob(I)alamin adenosyltransferase: BRAD3257_0890; cob(I)alamin adenosyltransferase: cobO.
* 1-(5'-Phosphoribosyl)-5-amino-4-imidazolecarboxamide <=> 5-Amino-4-imidazolecarboxyamide. 1-(5'-Phosphoribosyl)-5-amino-4-imidazolecarboxamide + Diphosphate <=> 5-Amino-4-imidazolecarboxyamide + 5-Phospho-alpha-D-ribose 1-diphosphate (R04378, EC 2.4.2.7). Catalysed by adenine phosphoribosyltransferase: apt.
* Hypoxanthine <=> Adenine. Adenine + H2O <=> Hypoxanthine + Ammonia (R01244, EC 3.5.4.2). Catalysed by adenine deaminase: ade (BRAD3257_5521).
* Dimethylallyl diphosphate <=> tRNA containing 6-isopentenyladenosine. Dimethylallyl diphosphate + tRNA adenine <=> Diphosphate + tRNA containing 6-isopentenyladenosine (R01122, EC 2.5.1.75). Catalysed by tRNA dimethylallyltransferase: miaA (BRAD3257_2734).
* 3-Methyl-2-oxobutanoic acid <=> [Dihydrolipoyllysine-residue (2-methylpropanoyl)transferase] S-(2-methylpropanoyl)dihydrolipoyllysine. 3-Methyl-2-oxobutanoic acid + Enzyme N6-(lipoyl)lysine <=> [Dihydrolipoyllysine-residue (2-methylpropanoyl)transferase] S-(2-methylpropanoyl)dihydrolipoyllysine + CO2 (R01701, EC 1.2.4.4). Catalysed by 2-oxoisovalerate dehydrogenase E1 component subunit alpha: bkdA; 2-oxoisovalerate dehydrogenase E1 component subunit beta: bkdA.
* 2-Oxobutanoate <=> 2-(alpha-Hydroxypropyl)thiamine diphosphate. 2-Oxobutanoate + Thiamin diphosphate <=> 2-(alpha-Hydroxypropyl)thiamine diphosphate + CO2 (R10996, EC 1.2.4.4). Catalysed by 2-oxoisovalerate dehydrogenase E1 component subunit alpha: bkdA; 2-oxoisovalerate dehydrogenase E1 component subunit beta: bkdA.
* 2-(alpha-Hydroxypropyl)thiamine diphosphate <=> Enzyme N6-(S-propyldihydrolipoyl)lysine. 2-(alpha-Hydroxypropyl)thiamine diphosphate + Enzyme N6-(lipoyl)lysine <=> Enzyme N6-(S-propyldihydrolipoyl)lysine + Thiamin diphosphate (R10997, EC 1.2.4.4). Catalysed by 2-oxoisovalerate dehydrogenase E1 component subunit alpha: bkdA; 2-oxoisovalerate dehydrogenase E1 component subunit beta: bkdA.
* (S)-3-Methyl-2-oxopentanoic acid <=> [Dihydrolipoyllysine-residue (2-methylpropanoyl)transferase] S-(2-methylbutanoyl)dihydrolipoyllysine. (S)-3-Methyl-2-oxopentanoic acid + Enzyme N6-(lipoyl)lysine <=> [Dihydrolipoyllysine-residue (2-methylpropanoyl)transferase] S-(2-methylbutanoyl)dihydrolipoyllysine + CO2 (R04225, EC 1.2.4.4). Catalysed by 2-oxoisovalerate dehydrogenase E1 component subunit alpha: bkdA; 2-oxoisovalerate dehydrogenase E1 component subunit beta: bkdA.
* (S)-2-Methylbutanoyl-CoA <=> [Dihydrolipoyllysine-residue (2-methylpropanoyl)transferase] S-(2-methylbutanoyl)dihydrolipoyllysine. (S)-2-Methylbutanoyl-CoA + Enzyme N6-(dihydrolipoyl)lysine <=> CoA + [Dihydrolipoyllysine-residue (2-methylpropanoyl)transferase] S-(2-methylbutanoyl)dihydrolipoyllysine (R03174, EC 2.3.1.168). Catalysed by 2-oxoisovalerate dehydrogenase E2 component (dihydrolipoyl transacylase): bkdB.
* alpha-D-Glucose <=> D-Fructose (R00878, EC 5.3.1.5). Catalysed by xylose isomerase: xylA (BRAD3257_8603).
* D-Fructose <=> D-Fructose 6-phosphate. ATP + D-Fructose <=> ADP + D-Fructose 6-phosphate (R00760, EC 2.7.1.4). Catalysed by fructokinase: BRAD3257_5464.
* D-Fructose 1-phosphate <=> Glycerone phosphate. D-Fructose 1-phosphate <=> Glycerone phosphate + D-Glyceraldehyde (R02568, EC 4.1.2.13). Catalysed by fructose 1,6-bisphosphate aldolase/phosphatase: BRAD3257_5863; fructose-bisphosphate aldolase, class I: BRAD3257_8115; fructose-bisphosphate aldolase, class II: cfxB, fda.
* D-Mannose <=> D-Mannose 6-phosphate. Protein N(pi)-phospho-L-histidine + D-Mannose <=> Protein histidine + D-Mannose 6-phosphate (R02630, EC 2.7.1.191). Catalysed by mannose PTS system EIIA component: BRAD3257_0746.
* alpha-D-Glucose <=> beta-D-Glucose (R01602, EC 5.1.3.3). Catalysed by aldose 1-epimerase: mro.
* beta-D-Glucose <=> beta-D-Glucose 6-phosphate. ATP + beta-D-Glucose <=> ADP + beta-D-Glucose 6-phosphate (R01600, EC 2.7.1.2). Catalysed by glucokinase: glk.
* CTP <=> CMP. CTP + H2O <=> CMP + Diphosphate (R00515, EC 3.6.1.9, 3.6.1.-). Catalysed by nucleoside triphosphate diphosphatase: mazG; nucleoside triphosphate pyrophosphatase: BRAD3257_0204, BRAD3257_8427.
* CMP <=> Cytidine. CMP + H2O <=> Cytidine + Orthophosphate (R00511, EC 3.1.3.5). Catalysed by 5'-nucleotidase: BRAD3257_6363; 5'/3'-nucleotidase: surE.
* Uracil <=> Cytosine. Cytosine + H2O <=> Uracil + Ammonia (R00974, EC 3.5.4.1). Catalysed by cytosine/creatinine deaminase: BRAD3257_5185; cytosine/creatinine deaminase: BRAD3257_4260.
* CDP <=> CMP. ATP + CMP <=> ADP + CDP (R00512, EC 2.7.4.25). Catalysed by CMP/dCMP kinase: cmk (BRAD3257_0092).
* dCTP <=> dUTP. dCTP + H2O <=> dUTP + Ammonia (R02325, EC 3.5.4.13). Catalysed by dCTP deaminase: BRAD3257_8617.
* dUDP <=> dUMP. ATP + dUMP <=> ADP + dUDP (R02098, EC 2.7.4.9). Catalysed by dTMP kinase: tmk.
* L-Lysine <=> (3S)-3,6-Diaminohexanoate (R00461, EC 5.4.3.2). Catalysed by lysine 2,3-aminomutase: BRAD3257_4641.
* (S)-5-Amino-3-oxohexanoic acid <=> L-3-Aminobutyryl-CoA. (S)-5-Amino-3-oxohexanoic acid + Acetyl-CoA <=> L-3-Aminobutyryl-CoA + Acetoacetate (R10564, EC 2.3.1.247). Catalysed by 3-keto-5-aminohexanoate cleavage enzyme: BRAD3257_3638.
* D-Lysine <=> 6-Amino-2-oxohexanoate. D-Lysine + 2-Oxo acid <=> 6-Amino-2-oxohexanoate + D-Amino acid (R02851, EC 2.6.1.21). Catalysed by D-alanine transaminase: BRAD3257_1054.
* L-Serine <=> 5,10-Methylenetetrahydromethanopterin. L-Serine + 5,6,7,8-Tetrahydromethanopterin <=> 5,10-Methylenetetrahydromethanopterin + Glycine + H2O (R09099, EC 2.1.2.1). Catalysed by glycine hydroxymethyltransferase: glyA.
* D-Glycerate <=> 2-Hydroxy-3-oxopropanoate. D-Glycerate + NAD+ <=> 2-Hydroxy-3-oxopropanoate + NADH + H+ (R01745, EC 1.1.1.60). Catalysed by 2-hydroxy-3-oxopropionate reductase: glxR (BRAD3257_5518).
* D-Glycerate <=> 2-Hydroxy-3-oxopropanoate. D-Glycerate + NADP+ <=> 2-Hydroxy-3-oxopropanoate + NADPH + H+ (R01747, EC 1.1.1.60). Catalysed by 2-hydroxy-3-oxopropionate reductase: glxR.
* N-Acetyl-D-glucosamine <=> N-Acetyl-alpha-D-glucosamine 1-phosphate. N-Acetyl-D-glucosamine + ATP <=> N-Acetyl-alpha-D-glucosamine 1-phosphate + ADP (R08968, EC 2.7.1.162, 2.7.1.-). Catalysed by N-acetylmuramate 1-kinase: BRAD3257_0075.
* Chitobiose <=> N-Acetyl-D-glucosamine. Chitobiose + H2O <=> 2 N-Acetyl-D-glucosamine (R00022, EC 3.2.1.52). Catalysed by beta-N-acetylhexosaminidase: BRAD3257_4297.
* Uroporphyrinogen I <=> Coproporphyrinogen I. Uroporphyrinogen I <=> Coproporphyrinogen I + 4 CO2 (R04972, EC 4.1.1.37). Catalysed by uroporphyrinogen decarboxylase: hemE.
* Heme <=> Heme O. Heme + H2O + trans,trans-Farnesyl diphosphate <=> Heme O + Diphosphate (R07411, EC 2.5.1.141). Catalysed by heme o synthase: ctaB (BRAD3257_0781).
* Heme O <=> Heme A. Heme O + H2O + 2 Acceptor <=> Heme A + 2 Reduced acceptor (R07412, EC 1.17.99.9). Catalysed by heme a synthase: ctaA (BRAD3257_4064).
* Hydroxyproline <=> L-1-Pyrroline-3-hydroxy-5-carboxylate. Hydroxyproline + NAD+ <=> L-1-Pyrroline-3-hydroxy-5-carboxylate + NADH + H+ (R03291, EC 1.5.1.2). Catalysed by pyrroline-5-carboxylate reductase: proC.
* Hydroxyproline <=> L-1-Pyrroline-3-hydroxy-5-carboxylate. Hydroxyproline + NADP+ <=> L-1-Pyrroline-3-hydroxy-5-carboxylate + NADPH + H+ (R03293, EC 1.5.1.2). Catalysed by pyrroline-5-carboxylate reductase: proC.
* alpha-D-Ribose 1-phosphate <=> D-Ribose 5-phosphate (R01057, EC 5.4.2.2, 5.4.2.7). Catalysed by phosphoglucomutase: pgm; phosphopentomutase: deoB (BRAD3257_5346); phosphomannomutase / phosphoglucomutase: BRAD3257_8559.
* UMP <=> UTP. UTP + H2O <=> UMP + Diphosphate (R00662, EC 3.6.1.9, 3.6.1.-). Catalysed by nucleoside triphosphate diphosphatase: mazG; nucleoside triphosphate pyrophosphatase: BRAD3257_0204, BRAD3257_8427.
* UMP <=> Uridine. UMP + H2O <=> Uridine + Orthophosphate (R00963, EC 3.1.3.5). Catalysed by 5'-nucleotidase: BRAD3257_6363; 5'/3'-nucleotidase: surE.
* UMP <=> Uracil. UMP + Diphosphate <=> Uracil + 5-Phospho-alpha-D-ribose 1-diphosphate (R00966, EC 2.4.2.9). Catalysed by uracil phosphoribosyltransferase: upp (BRAD3257_1403), upp (BRAD3257_2470).
* Thiamin diphosphate <=> Thiamin triphosphate. Thiamin diphosphate + ADP <=> Thiamin triphosphate + AMP (R11319, EC 2.7.4.3). Catalysed by adenylate kinase: adk.
* Inositol 1-phosphate <=> myo-Inositol. Inositol 1-phosphate + H2O <=> myo-Inositol + Orthophosphate (R01185, EC 3.1.3.25). Catalysed by myo-inositol-1(or 4)-monophosphatase: BRAD3257_1122, suhB.
* Triacylated phosphatidyl-myo-inositol monomannoside <=> Triacylated phosphatidyl-myo-inositol dimannoside. GDP-D-mannose + Triacylated phosphatidyl-myo-inositol monomannoside <=> GDP + Triacylated phosphatidyl-myo-inositol dimannoside (R12041, EC 2.4.1.346). Catalysed by phosphatidyl-myo-inositol dimannoside synthase: BRAD3257_6856.
* Phosphatidyl-myo-inositol monomannoside <=> Phosphatidyl-myo-inositol dimannoside. GDP-D-mannose + Phosphatidyl-myo-inositol monomannoside <=> GDP + Phosphatidyl-myo-inositol dimannoside (R12040, EC 2.4.1.346). Catalysed by phosphatidyl-myo-inositol dimannoside synthase: BRAD3257_6856.
* Menaquinone <=> Menaquinol. Menaquinone + H+ + NADH <=> Menaquinol + NAD+ (R02964, EC 1.6.5.2). Catalysed by NAD(P)H dehydrogenase (quinone): wrbA (BRAD3257_1080); NAD(P)H dehydrogenase (quinone): BRAD3257_1831, BRAD3257_1883.
* 4-Hydroxybenzoate <=> 3,4-Dihydroxybenzoate. 4-Hydroxybenzoate + Oxygen + NADPH + H+ <=> 3,4-Dihydroxybenzoate + NADP+ + H2O (R01298, EC 1.14.13.2). Catalysed by p-hydroxybenzoate 3-monooxygenase: pobA (BRAD3257_6910), pobA (BRAD3257_8260).
* 2-Polyprenyl-6-methoxyphenol <=> 2-Polyprenyl-6-methoxy-1,4-benzoquinone. 2-Polyprenyl-6-methoxyphenol + Oxygen <=> 2-Polyprenyl-6-methoxy-1,4-benzoquinone + H2O (R08773, EC 1.14.13.-). Catalysed by 2-octaprenyl-6-methoxyphenol hydroxylase: BRAD3257_0239, BRAD3257_4432.
* 2-Polyprenyl-6-methoxy-1,4-benzoquinone <=> 2-Polyprenyl-3-methyl-6-methoxy-1,4-benzoquinone. 2-Polyprenyl-6-methoxy-1,4-benzoquinone + S-Adenosyl-L-methionine <=> 2-Polyprenyl-3-methyl-6-methoxy-1,4-benzoquinone + S-Adenosyl-L-homocysteine (R08774). Catalysed by demethylmenaquinone methyltransferase / 2-methoxy-6-polyprenyl-1,4-benzoquinol methylase: ubiE.
* Links Ubiquinol and Ubiquinone. 2 Ubiquinol + Oxygen + 8 H+ <=> 2 Ubiquinone + 2 H2O + 8 H+ (R11335, EC 7.1.1.3). Catalysed by cytochrome o ubiquinol oxidase subunit II: BRAD3257_0627, cyoA (BRAD3257_5976); cytochrome o ubiquinol oxidase subunit I: cyoB (BRAD3257_0626), cyoB (BRAD3257_5975).
* meso-2,6-Diaminoheptanedioate <=> UDP-N-acetylmuramoyl-L-alanyl-gamma-D-glutamyl-meso-2,6-diaminopimelate. ATP + UDP-N-acetylmuramoyl-L-alanyl-D-glutamate + meso-2,6-Diaminoheptanedioate <=> ADP + Orthophosphate + UDP-N-acetylmuramoyl-L-alanyl-gamma-D-glutamyl-meso-2,6-diaminopimelate (R02788, EC 6.3.2.13). Catalysed by UDP-N-acetylmuramoyl-L-alanyl-D-glutamate--2,6-diaminopimelate ligase: murE (BRAD3257_2648).
* UDP-N-acetylmuramoyl-L-alanyl-gamma-D-glutamyl-meso-2,6-diaminopimelate <=> UDP-N-acetylmuramoyl-L-alanyl-D-glutamyl-6-carboxy-L-lysyl-D-alanyl-D-alanine. ATP + UDP-N-acetylmuramoyl-L-alanyl-gamma-D-glutamyl-meso-2,6-diaminopimelate + D-Alanyl-D-alanine <=> ADP + Orthophosphate + UDP-N-acetylmuramoyl-L-alanyl-D-glutamyl-6-carboxy-L-lysyl-D-alanyl-D-alanine (R04617, EC 6.3.2.10). Catalysed by UDP-N-acetylmuramoyl-tripeptide--D-alanyl-D-alanine ligase: BRAD3257_2649.
* UDP-N-acetylmuramoyl-L-alanyl-D-glutamyl-6-carboxy-L-lysyl-D-alanyl-D-alanine <=> Undecaprenyl-diphospho-N-acetylmuramoyl-L-alanyl-D-glutamyl-meso-2,6-diaminopimeloyl-D-alanyl-D-alanine. UDP-N-acetylmuramoyl-L-alanyl-D-glutamyl-6-carboxy-L-lysyl-D-alanyl-D-alanine + di-trans,poly-cis-Undecaprenyl phosphate <=> UMP + Undecaprenyl-diphospho-N-acetylmuramoyl-L-alanyl-D-glutamyl-meso-2,6-diaminopimeloyl-D-alanyl-D-alanine (R05630, EC 2.7.8.13). Catalysed by phospho-N-acetylmuramoyl-pentapeptide-transferase: mraY (BRAD3257_2650).
* Undecaprenyl-diphospho-N-acetylmuramoyl-L-alanyl-D-glutamyl-meso-2,6-diaminopimeloyl-D-alanyl-D-alanine <=> Undecaprenyl-diphospho-N-acetylmuramoyl-(N-acetylglucosamine)-L-alanyl-D-glutamyl-meso-2,6-diaminopimeloyl-D-alanyl-D-alanine. Undecaprenyl-diphospho-N-acetylmuramoyl-L-alanyl-D-glutamyl-meso-2,6-diaminopimeloyl-D-alanyl-D-alanine + UDP-N-acetyl-alpha-D-glucosamine <=> Undecaprenyl-diphospho-N-acetylmuramoyl-(N-acetylglucosamine)-L-alanyl-D-glutamyl-meso-2,6-diaminopimeloyl-D-alanyl-D-alanine + UDP (R05032, EC 2.4.1.227). Catalysed by UDP-N-acetylglucosamine--N-acetylmuramyl-(pentapeptide) pyrophosphoryl-undecaprenol N-acetylglucosamine transferase: murG (BRAD3257_2654).
* UDP-glucose <=> D-Glucose 1-phosphate. UDP-glucose + H2O <=> UMP + D-Glucose 1-phosphate (R00287, EC 3.6.1.9). Catalysed by nucleoside triphosphate diphosphatase: mazG.
* Sucrose <=> D-Glucose + D-Fructose. Sucrose + H2O <=> D-Fructose + D-Glucose (R00801, EC 3.2.1.20). Catalysed by alpha-glucosidase: BRAD3257_3853, BRAD3257_6307, aglA (BRAD3257_8831).
* UDP-glucose <=> alpha,alpha'-Trehalose 6-phosphate. UDP-glucose + alpha-D-Glucose 6-phosphate <=> UDP + alpha,alpha'-Trehalose 6-phosphate (R02737, EC 2.4.1.15). Catalysed by trehalose 6-phosphate synthase: otsA (BRAD3257_0513).
* alpha,alpha'-Trehalose 6-phosphate <=> alpha,alpha-Trehalose. alpha,alpha'-Trehalose 6-phosphate + H2O <=> alpha,alpha-Trehalose + Orthophosphate (R02778, EC 3.1.3.12). Catalysed by trehalose 6-phosphate phosphatase: otsB (BRAD3257_0512).
* Cellobiose <=> D-Glucose. Cellobiose + H2O <=> 2 D-Glucose (R00306, EC 3.2.1.21). Catalysed by beta-glucosidase: bglA.
* Cellulose <=> Cellodextrin. Cellulose + H2O <=> Cellulose + Cellodextrin (R11307, EC 3.2.1.4). Catalysed by endoglucanase: BRAD3257_0106, BRAD3257_8512.
* Cellodextrin <=> Cellobiose. Cellodextrin + (n-2) H2O <=> (n-2) D-Glucose + Cellobiose (R02887, EC 3.2.1.21). Catalysed by beta-glucosidase: bglA.
* Cellodextrin <=> Cellobiose (R11308, EC 3.2.1.4). Catalysed by endoglucanase: BRAD3257_0106, BRAD3257_8512.
* beta-D-Glucoside <=> D-Glucose. beta-D-Glucoside + H2O <=> D-Glucose + ROH (R03527, EC 3.2.1.21). Catalysed by beta-glucosidase: bglA.
* D-Glucuronolactone <=> D-Glucarate. D-Glucuronolactone + NAD+ + 2 H2O <=> D-Glucarate + NADH + H+ (R02957, EC 1.2.1.3). Catalysed by aldehyde dehydrogenase (NAD+): dhaS, ald, puuC.
* D-Glucarate <=> 5-Dehydro-4-deoxy-D-glucarate. D-Glucarate <=> 5-Dehydro-4-deoxy-D-glucarate + H2O (R02752, EC 4.2.1.40). Catalysed by glucarate dehydratase: gudD (BRAD3257_3237).
* 5-Dehydro-4-deoxy-D-glucarate <=> 2,5-Dioxopentanoate. 5-Dehydro-4-deoxy-D-glucarate <=> 2,5-Dioxopentanoate + H2O + CO2 (R02279, EC 4.2.1.41). Catalysed by 5-dehydro-4-deoxyglucarate dehydratase: BRAD3257_3238.
* 2,5-Dioxopentanoate <=> 2-Oxoglutarate. 2,5-Dioxopentanoate + NAD+ + H2O <=> 2-Oxoglutarate + NADH + H+ (R11768, EC 1.2.1.-). Catalysed by alpha-ketoglutaric semialdehyde dehydrogenase: ycbD (BRAD3257_3236).
* D-Glucarate <=> 2-Dehydro-3-deoxy-D-glucarate. D-Glucarate <=> 2-Dehydro-3-deoxy-D-glucarate + H2O (R08056, EC 4.2.1.40). Catalysed by glucarate dehydratase: gudD.
* 2-Dehydro-3-deoxy-L-arabinonate <=> 2,5-Dioxopentanoate. 2-Dehydro-3-deoxy-L-arabinonate <=> 2,5-Dioxopentanoate + H2O (R02278, EC 4.2.1.43). Catalysed by 2-keto-3-deoxy-L-arabinonate dehydratase: araD (BRAD3257_8478).
* O-Succinyl-L-homoserine <=> L-Homocysteine. O-Succinyl-L-homoserine + Hydrogen sulfide <=> L-Homocysteine + Succinate (R01288, EC 2.5.1.-). Catalysed by O-succinylhomoserine sulfhydrylase: metZ (BRAD3257_8618).
* Indole-3-acetaldehyde <=> Indole-3-acetate. Indole-3-acetaldehyde + NAD+ + H2O <=> Indole-3-acetate + NADH + H+ (R02678, EC 1.2.1.3). Catalysed by aldehyde dehydrogenase (NAD+): dhaS, ald, puuC.
* (Indol-3-yl)acetamide <=> Indole-3-acetate. (Indol-3-yl)acetamide + H2O <=> Indole-3-acetate + Ammonia (R03096, EC 3.5.1.4). Catalysed by amidase: bam, BRAD3257_1356, BRAD3257_4731, BRAD3257_5323, BRAD3257_5787, amiD, amiE.
* (Indol-3-yl)acetamide <=> 3-Indoleacetonitrile. (Indol-3-yl)acetamide <=> 3-Indoleacetonitrile + H2O (R04020, EC 4.2.1.84). Catalysed by nitrile hydratase subunit alpha: nthA (BRAD3257_4517); nitrile hydratase subunit beta: BRAD3257_4518.
* Benzoyl-CoA <=> Benzoate. ATP + Benzoate + CoA <=> AMP + Diphosphate + Benzoyl-CoA (R01422, EC 6.2.1.25). Catalysed by 4-hydroxybenzoate-CoA ligase: hbaA (BRAD3257_8649).
* 4-Hydroxybenzoyl-CoA <=> 4-Hydroxybenzoate. ATP + 4-Hydroxybenzoate + CoA <=> AMP + Diphosphate + 4-Hydroxybenzoyl-CoA (R01300, EC 6.2.1.27). Catalysed by 4-hydroxybenzoate-CoA ligase: hbaA.
* 4-Hydroxybenzoyl-CoA <=> 4-Hydroxybenzoate. 4-Hydroxybenzoyl-CoA + H2O <=> 4-Hydroxybenzoate + CoA (R01301, EC 3.1.2.23). Catalysed by 4-hydroxybenzoyl-CoA thioesterase: BRAD3257_8269.
* Phenylacetyl-CoA <=> Phenylacetic acid. Phenylacetyl-CoA + H2O <=> Phenylacetic acid + CoA (R09840, EC 3.1.2.-). Catalysed by acyl-CoA thioesterase: paaI (BRAD3257_5812).
* 3-Oxoadipate <=> 2-Maleylacetate. 3-Oxoadipate + NAD+ <=> 2-Maleylacetate + NADH + H+ (R02988, EC 1.3.1.32). Catalysed by maleylacetate reductase: BRAD3257_1894, tftE, BRAD3257_8736.
* 3-Oxoadipate <=> 2-Maleylacetate. 3-Oxoadipate + NADP+ <=> 2-Maleylacetate + NADPH + H+ (R02989, EC 1.3.1.32). Catalysed by maleylacetate reductase: BRAD3257_1894, tftE, BRAD3257_8736.
* L-Formylkynurenine <=> Formylanthranilate. L-Formylkynurenine + H2O <=> Formylanthranilate + L-Alanine (R03936, EC 3.7.1.3). Catalysed by kynureninase: kynU.
* Formylanthranilate <=> Anthranilate. Formylanthranilate + H2O <=> Formate + Anthranilate (R00988, EC 3.5.1.9). Catalysed by arylformamidase: BRAD3257_4846.
* Anthranilate <=> L-Kynurenine. L-Kynurenine + H2O <=> Anthranilate + L-Alanine (R00987, EC 3.7.1.3). Catalysed by kynureninase: kynU.
* 3-Hydroxyanthranilate <=> Cinnavalininate. 2 3-Hydroxyanthranilate + 4 Oxygen <=> Cinnavalininate + 2 Superoxide + 2 Hydrogen peroxide + 2 H+ (R02670, EC 1.11.1.21). Catalysed by catalase-peroxidase: katG.
* Nicotinate D-ribonucleotide <=> Nicotinate. Nicotinate D-ribonucleotide + Diphosphate + ADP + Orthophosphate <=> Nicotinate + 5-Phospho-alpha-D-ribose 1-diphosphate + ATP + H2O + H+ (R01724, EC 6.3.4.21). Catalysed by nicotinate phosphoribosyltransferase: pncB (BRAD3257_6919).
* Nicotinate <=> Nicotinamide. Nicotinamide + H2O <=> Nicotinate + Ammonia (R01268, EC 3.5.1.19). Catalysed by nicotinamidase/pyrazinamidase: pncA (BRAD3257_0166), pncA (BRAD3257_4470).
* Nicotinate <=> 6-Hydroxynicotinate. Nicotinate + NADP+ + H2O <=> 6-Hydroxynicotinate + NADPH + H+ (R01720, EC 1.17.1.5). Catalysed by nicotinate dehydrogenase medium molybdopterin subunit: BRAD3257_6051.
* Nicotinate D-ribonucleotide <=> Deamino-NAD+. Deamino-NAD+ + H2O <=> AMP + Nicotinate D-ribonucleotide (R03004, EC 3.6.1.22, 3.6.1.9). Catalysed by NAD+ diphosphatase: BRAD3257_8556; nucleoside triphosphate diphosphatase: mazG.
* Nicotinate D-ribonucleotide <=> Nicotinate D-ribonucleoside. Nicotinate D-ribonucleotide + H2O <=> Nicotinate D-ribonucleoside + Orthophosphate (R03346, EC 3.1.3.5). Catalysed by 5'-nucleotidase: BRAD3257_6363; 5'/3'-nucleotidase: surE.
* NAD+ <=> NADP+. ATP + NAD+ <=> ADP + NADP+ (R00104, EC 2.7.1.23). Catalysed by NAD+ kinase: ppnK (BRAD3257_3592).
* NAD+ <=> Nicotinamide. NAD+ + Histone N6-acetyl-L-lysine + H2O <=> Nicotinamide + Histone-L-lysine + O-Acetyl-ADP-ribose + H+ (R10633, EC 2.3.1.286). Catalysed by NAD-dependent protein deacetylase/lipoamidase: BRAD3257_4606.
* NAD+ <=> Nicotinamide. NAD+ + Protein N6-acetyl-L-lysine + H2O <=> Nicotinamide + Protein lysine + O-Acetyl-ADP-ribose + H+ (R10634, EC 2.3.1.286). Catalysed by NAD-dependent protein deacetylase/lipoamidase: BRAD3257_4606.
* NAD+ <=> NADP+. NADPH + NAD+ + H+ <=> NADP+ + NADH + H+ (R13176, EC 7.1.1.1). Catalysed by proton-translocating NAD(P)+ transhydrogenase subunit beta: pntB (BRAD3257_1762), pntB (BRAD3257_8007).
* dGDP <=> dGTP. dGTP + Pyruvate <=> dGDP + Phosphoenolpyruvate (R01858, EC 2.7.1.40). Catalysed by pyruvate kinase: pyk.
* dGDP <=> dGMP. ATP + dGMP <=> ADP + dGDP (R02090, EC 2.7.4.8). Catalysed by guanylate kinase: gmk.
* dCDP <=> dCMP. ATP + dCMP <=> ADP + dCDP (R01665, EC 2.7.4.25). Catalysed by CMP/dCMP kinase: cmk.
* Links Enzyme N6-(lipoyl)lysine + 4-Methyl-2-oxopentanoate and [Dihydrolipoyllysine-residue (2-methylpropanoyl)transferase] S-(3-methylbutanoyl)dihydrolipoyllysine. 4-Methyl-2-oxopentanoate + Enzyme N6-(lipoyl)lysine <=> [Dihydrolipoyllysine-residue (2-methylpropanoyl)transferase] S-(3-methylbutanoyl)dihydrolipoyllysine + CO2 (R01702, EC 1.2.4.4). Catalysed by 2-oxoisovalerate dehydrogenase E1 component subunit alpha: bkdA; 2-oxoisovalerate dehydrogenase E1 component subunit beta: bkdA.
* L-Alanine <=> Pyruvate. L-Alanine + NAD+ + H2O <=> Pyruvate + Ammonia + NADH + H+ (R00396, EC 1.4.1.1). Catalysed by alanine dehydrogenase: ald (BRAD3257_5506), ald (BRAD3257_7869).
* L-Alanine <=> D-Alanine (R00401, EC 5.1.1.1). Catalysed by alanine racemase: alr (BRAD3257_4953).
* 2,3-Dihydroxytoluene <=> 2-Hydroxy-6-keto-2,4-heptadienoate. 2,3-Dihydroxytoluene + Oxygen <=> 2-Hydroxy-6-keto-2,4-heptadienoate (R04089, EC 1.13.11.2). Catalysed by catechol 2,3-dioxygenase: BRAD3257_1365, BRAD3257_8517, BRAD3257_8709.
* Formate <=> CO2. Formate + NAD+ <=> H+ + CO2 + NADH (R00519, EC 1.17.1.9). Catalysed by formate dehydrogenase major subunit: BRAD3257_5359, fdhF (BRAD3257_5574), BRAD3257_6924; formate dehydrogenase iron-sulfur subunit: fdhB (BRAD3257_5358), BRAD3257_5573; formate dehydrogenase subunit delta: BRAD3257_5576; formate dehydrogenase subunit gamma: BRAD3257_5357, nuoE (BRAD3257_5572); formate dehydrogenase beta subunit: BRAD3257_6925.
* Formyl-CoA <=> Oxalyl-CoA. Oxalyl-CoA <=> Formyl-CoA + CO2 (R01908, EC 4.1.1.8). Catalysed by oxalyl-CoA decarboxylase: oxc (BRAD3257_5532).
* Formyl-CoA + Oxalate <=> Oxalyl-CoA + Formate. Formyl-CoA + Oxalate <=> Formate + Oxalyl-CoA (R07290, EC 2.8.3.16). Catalysed by formyl-CoA transferase: frc (BRAD3257_5533).
* 4-Guanidinobutanamide <=> 4-Guanidinobutanoate. 4-Guanidinobutanamide + H2O <=> 4-Guanidinobutanoate + Ammonia (R03180, EC 3.5.1.4). Catalysed by amidase: bam, BRAD3257_1356, BRAD3257_4731, BRAD3257_5323, BRAD3257_5787, amiD, amiE.
* D-Arginine <=> 5-Guanidino-2-oxopentanoate. D-Arginine + 2-Oxo acid <=> 5-Guanidino-2-oxopentanoate + D-Amino acid (R02924, EC 2.6.1.21). Catalysed by D-alanine transaminase: BRAD3257_1054.
* L-Arginine <=> Octopine. Octopine + H2O + Acceptor <=> L-Arginine + Pyruvate + Reduced acceptor (R12707). Catalysed by octopine oxidase subunit A: ooxA (BRAD3257_8069); octopine oxidase subunit B: ooxB (BRAD3257_8071).

Name of this pathway: Metabolic pathways - Bradyrhizobium vignae
KEGG pathway bvz01100
